Organism: Homo sapiens
Category: Metabolic

Summary:
A triglyceride (TG, triacylglycerol, TAG, or triacylglyceride) is an ester derived from glycerol and three fatty acids. Triglycerides are the main constituents of body fat in humans and other animals, as well as vegetable fat. They are also present in the blood to enable the bidirectional transference of adipose fat and blood glucose from the liver, and are a major component of human skin oils. (Wikipedia) De novo biosynthesis of triglycerides is also known as the phosphatidic acid pathway, and it is mainly associated with the liver and adipose tissue. All membrane-localized enzymes are coloured dark green in the image. First, dihydroxyacetone phosphate (or glycerone phosphate) from glycolysis is used by the cytosolic enzyme glycerol-3-phosphate dehydrogenase [NAD(+)] to synthesize sn-glycerol 3-phosphate. Second, the mitochondrial outer membrane enzyme glycerol-3-phosphate acyltransferase esterifies an acyl-group to the sn-1 position of sn-glycerol 3-phosphate to form 1-acyl-sn-glycerol 3-phosphate (lysophosphatidic acid or LPA). The next three steps are localized to the endoplasmic reticulum membrane. The enzyme 1-acyl-sn-glycerol-3-phosphate acyltransferase converts LPA into phosphatidic acid (1,2-diacyl-sn-glycerol 3-phosphate) by esterifying an acyl-group to the sn-2 position of the glycerol backbone. Next, magnesium-dependent phosphatidate phosphatase catalyzes the conversion of phosphatidic acid into diacylglycerol. Last, the enzyme diacylglycerol O-acyltransferase synthesizes triacylglycerol from diacylglycerol and a fatty acyl-CoA.

Steps:
1. NADH + Dihydroxyacetone phosphate + Hydrogen Ion => NAD + Glycerol 3-phosphate; catalysed by Glycerol-3-phosphate dehydrogenase [NAD(+)], cytoplasmic (GPD1)
2. Dihomo-gamma-Linolenoyl-CoA + Glycerol 3-phosphate => Coenzyme A + LPA(20:3(8Z,11Z,14Z)/0:0); catalysed by Glycerol-3-phosphate acyltransferase 1, mitochondrial (GPAM)
3. Pentadecanoyl-CoA + LPA(20:3(8Z,11Z,14Z)/0:0) => Coenzyme A + PA(20:3(8Z,11Z,14Z)/15:0); catalysed by 1-acyl-sn-glycerol-3-phosphate acyltransferase alpha (AGPAT1)
4. Water + PA(20:3(8Z,11Z,14Z)/15:0) => Phosphate + DG(20:3(8Z,11Z,14Z)/15:0/0:0); catalysed by Phosphatidate phosphatase LPIN1 (LPIN1)
5. Eicosapentaenoyl-CoA + DG(20:3(8Z,11Z,14Z)/15:0/0:0) => TG(20:3(8Z,11Z,14Z)/15:0/20:5(5Z,8Z,11Z,14Z,17Z)) + Coenzyme A; catalysed by Diacylglycerol O-acyltransferase 1 (DGAT1)

Linked pathways:
Glycolysis via Dihydroxyacetone phosphate

Proteins:
Glycerol-3-phosphate acyltransferase 1, mitochondrial (GPAM, Q9HCL2); Glycerol-3-phosphate dehydrogenase [NAD(+)], cytoplasmic (GPD1, P21695); 1-acyl-sn-glycerol-3-phosphate acyltransferase alpha (AGPAT1, Q99943); Diacylglycerol O-acyltransferase 1 (DGAT1, O75907); Phosphatidate phosphatase LPIN1 (LPIN1, Q14693)

Metabolites:
Coenzyme A; DG(20:3(8Z,11Z,14Z)/15:0/0:0); Dihomo-gamma-Linolenoyl-CoA; Dihydroxyacetone phosphate; Eicosapentaenoyl-CoA; Glycerol 3-phosphate; Hydrogen Ion; LPA(20:3(8Z,11Z,14Z)/0:0); NAD; NADH; PA(20:3(8Z,11Z,14Z)/15:0); Pentadecanoyl-CoA; Phosphate; TG(20:3(8Z,11Z,14Z)/15:0/20:5(5Z,8Z,11Z,14Z,17Z)); Water

References:
PMID 18238778, PMID 21873652, PMID 16214399, PMID 8944226, PMID 24549054, PMID 7772607, PMID 14702039, PMID 17974005

Pathway: De Novo Triacylglycerol Biosynthesis TG(20:3(8Z,11Z,14Z)/15:0/20:5(5Z,8Z,11Z,14Z,17Z)) (SMP0034971, PW035873)